Glycine and Serine Metabolism in Bifidobacterium bifidum PRL2010
Subsystem of EMBL GEMs Bifidobacterium bifidum PRL2010, a genome-scale metabolic model of Bifidobacterium bifidum PRL2010. It holds 5 reactions and 8 genes.
The model file names no subsystems; reactions are grouped by the subsystem or pathway that their identifiers have in BiGG, VMH, KEGG or MetaCyc, so a group may be only a fragment of its pathway.

reaction | equation | compartment | EC | gene rule | PMID
GLYCK2: Glycerate kinase | ATP + (R)-Glycerate => D-Glycerate 2-phosphate + ADP + H+ | cytosol | 2.7.1.31 | YP_003971453.1 | -
PGCD: Phosphoglycerate dehydrogenase | 3-Phospho-D-glycerate + NAD+ => 3-Phosphohydroxypyruvate + H+ + NADH | cytosol | 1.1.1.95 | YP_003970680.1 or YP_003971433.1 | -
PSERT: Phosphoserine transaminase | 3-Phosphohydroxypyruvate + L-Glutamate => 2-Oxoglutarate + O-Phospho-L-serine | cytosol | 2.6.1.52 | YP_003971551.1 | -
PSP_L: Phosphoserine phosphatase (L-serine) | H2O + O-Phospho-L-serine => Phosphate + L-Serine | cytosol | 3.1.3.3 | YP_003970558.1 or YP_003970761.1 | -
SERD_L: L-serine deaminase | L-Serine => Ammonium + Pyruvate | cytosol | 4.3.1.19 | YP_003970842.1 or YP_003971858.1 | -

Genes: YP_003971453.1, YP_003970680.1, YP_003971433.1, YP_003971551.1, YP_003970558.1, YP_003970761.1, YP_003970842.1, YP_003971858.1